One subsystem of AGORA2 Campylobacter coli 1098, a genome-scale metabolic model of Campylobacter coli 1098, version 2.01: 28 reactions and 21 genes.

1. 4-amino-4-deoxychorismate synthase, EC 2.6.1.85
   chorismate + L-glutamine → 4-amino-4-deoxychorismate + L-glutamate  (cytosol)
   Genes: 887291.3.1525_21.peg or 887291.3.1526_22.peg

2. 4-aminobenzoate synthase, EC 4.1.3.38
   4-amino-4-deoxychorismate → 4-Aminobenzoate + H+ + Pyruvate  (cytosol)
   Genes: 887291.3.1526_22.peg

3. dihydropteroate synthase, EC 2.5.1.15
   2-Amino-4-hydroxy-6-hydroxymethyl-7,8-dihydropteridine + 4-Aminobenzoate → Dihydropteroate + H2O  (cytosol)
   Genes: WP_002806385.1

4. dihydrofolate synthase, EC 6.3.2.12
   ATP + Dihydropteroate + L-glutamate → ADP + 7,8-Dihydrofolate + H+ + phosphate  (cytosol)
   Genes: 887291.3.22_11_19.peg

5. Dihydrofolate Reductase, EC 1.5.1.3
   7,8-Dihydrofolate + H+ + NADPH ⇌ NADP+ + 5,6,7,8-Tetrahydrofolate  (cytosol)
   Genes: 887291.3.1196_13.peg

6. 5-Formyltetrahydrofolate:L-glutamate N-formiminotransferase
   5-formyltetrahydrofolate(2-) + L-glutamate ⇌ H+ + N-Formyl-L-glutamate + 5,6,7,8-Tetrahydrofolate  (cytosol)
   Genes: CCO23_RS08520 or fmt [WP_002779405.1]

7. TetrahydrofolateL-glutamate gamma-ligase (ADP-forming), EC 6.3.2.17
   ATP + L-glutamate + 5,6,7,8-Tetrahydrofolate → ADP + H+ + phosphate + Tetrahydrofolyl-[Glu](2)  (cytosol)
   Genes: 887291.3.22_11_19.peg

8. Glutamate formiminotransferase (EC 2.1.2.5) @ Glutamate formyltransferase
   5-Formiminotetrahydrofolate + L-glutamate ⇌ N-Formimidoyl-L-glutamate + H+ + 5,6,7,8-Tetrahydrofolate  (cytosol)
   Genes: CCO23_RS08520 or fmt [WP_002779405.1]

9. Glycine Cleavage System, EC 2.1.2.10
   Glycine + NAD+ + 5,6,7,8-Tetrahydrofolate → CO2 + 5,10-Methylenetetrahydrofolate + NADH + Ammonium  (cytosol)
   Genes: CCO23_RS07825 or WP_002778539.1

10. methylenetetrahydrofolate reductase NADPH2, EC 1.5.1.20
   5-Methyltetrahydrofolate + NADP+ ⇌ 2 H+ + 5,10-Methylenetetrahydrofolate + NADPH  (cytosol)
   Genes: CCO23_RS01760

11. Methylenetetrahydrofolate Dehydrogenase (NADP), EC 1.5.1.5
   5,10-Methylenetetrahydrofolate + NADP+ ⇌ 5,10-Methenyltetrahydrofolate + NADPH  (cytosol)
   Genes: CCO23_RS01130 and CCO23_RS01130

12. aminomethyltransferase
   5-formyltetrahydrofolate(2-) + H+ ⇌ H2O + 5,10-Methenyltetrahydrofolate  (cytosol)
   Genes: WP_002778539.1 or CCO23_RS07825

13. Methenyltetrahydrofolate Cyclohydrolase, EC 3.5.4.9
   H2O + 5,10-Methenyltetrahydrofolate ⇌ 10-Formyltetrahydrofolate + H+  (cytosol)
   Genes: CCO23_RS01130 and CCO23_RS01130

14. Folylpolyglutamate Synthetase (10Fthf), EC 6.3.2.17
   10-Formyltetrahydrofolate + ATP + 4 L-glutamate → 10-formyltetrahydrofolate-[Glu](5) + ADP + 3 H2O + H+ + phosphate  (cytosol)
   Genes: CCO23_RS08845 and CCO23_RS08845

15. formyltetrahydrofolate deformylase, EC 3.5.1.10
   10-Formyltetrahydrofolate + H2O → Formate + H+ + 5,6,7,8-Tetrahydrofolate  (cytosol)
   Genes: CCO23_RS00395 or WP_002780400.1

16. Formate:dihydrofolate ligase (ADP-forming)
   ATP + 7,8-Dihydrofolate + Formate ⇌ 10-Formyldihydrofolate + ADP + phosphate  (cytosol)
   Genes: queC [WP_002779268.1]

17. rxn03005
   N2-Formyl-N1-(5-phospho-D-ribosyl)glycinamide + 2 H+ + 5,6,7,8-Tetrahydrofolate ⇌ N1-(5-Phospho-D-ribosyl)glycinamide + H2O + 5,10-Methenyltetrahydrofolate  (cytosol)
   Genes: CCO23_RS07825 or WP_002778539.1

18. dihydropteroate synthase, EC 2.5.1.15
   2-Amino-4-hydroxy-6-hydroxymethyl-7,8-dihydropteridine diphosphate + 4-Aminobenzoate → Dihydropteroate + Diphosphate  (cytosol)
   Genes: 887291.3.1196_13.peg

19. Meso-diaminopimelate D-dehydrogenase, EC 1.4.1.16
   meso-2,6-Diaminoheptanedioate + H2O + NADP+ ⇌ H+ + L-2-Amino-6-oxopimelate + NADPH + Ammonium  (cytosol)
   Genes: 887291.3.1067.peg

20. Dihydroneopterin triphosphate pyrophosphatase, EC 3.6.1.-
   7,8-dihydroneopterin 3-triphosphate(4-) + H2O → Dihydroneopterin monophosphate + H+ + Diphosphate  (cytosol)

21. Dihydroneopterin monophosphate dephosphorylase, EC 3.6.1.-
   Dihydroneopterin monophosphate + H2O → Dihydroneopterin + phosphate  (cytosol)

22. dihydroneopterin aldolase, EC 4.1.2.25
   Dihydroneopterin → 2-Amino-4-hydroxy-6-hydroxymethyl-7,8-dihydropteridine + glycolaldehyde  (cytosol)
   Genes: 887291.3.1023_7.peg

23. 2-amino-4-hydroxy-6-hydroxymethyldihydropteridine diphosphokinase, EC 2.7.6.3
   2-Amino-4-hydroxy-6-hydroxymethyl-7,8-dihydropteridine + ATP → 2-Amino-4-hydroxy-6-hydroxymethyl-7,8-dihydropteridine diphosphate + AMP + H+  (cytosol)
   Genes: 887291.3.1173.peg

24. 5-Formethyltetrahydrofolate Cyclo-Ligase, EC 6.3.3.2
   5-formyltetrahydrofolate(2-) + ATP → ADP + 5,10-Methenyltetrahydrofolate + phosphate  (cytosol)
   Genes: CCO23_RS01710 or WP_002807382.1

25. GTP 7, 8-8, 9-Dihydrolase, EC 3.5.4.16
   GTP + H2O → Formamidopyrimidine nucleoside triphosphate  (cytosol)
   Genes: CCO23_RS07860

26. Formamidopyrimidine Nucleoside Triphosphate 7, 8-8, 9-Dihydrolase, EC 3.5.4.16
   Formamidopyrimidine nucleoside triphosphate + H2O → 2,5-Diaminopyrimidine nucleoside triphosphate + Formate + H+  (cytosol)
   Genes: CCO23_RS07860

27. GTP 7, 8-8, 9-Dihydrolase, EC 3.5.4.16
   2,5-Diaminopyrimidine nucleoside triphosphate → 2,5-Diamino-6-(5-triphosphoryl-3,4-trihydroxy-2-oxopentyl)- amino-4-oxopyrimidine  (cytosol)
   Genes: CCO23_RS07860

28. 2-Amino-4-Hydroxy-6- (Erythro-1, 2, 3-Trihydroxypropyl) Dihydropteridine Triphosphate 7, 8-8, 9-Dihydrolase, EC 3.5.4.16
   7,8-dihydroneopterin 3-triphosphate(4-) + H2O → 2,5-Diamino-6-(5-triphosphoryl-3,4-trihydroxy-2-oxopentyl)- amino-4-oxopyrimidine  (cytosol)
   Genes: CCO23_RS07860

Genes: CCO23_RS08520, fmt, 887291.3.1526_22.peg, 887291.3.1525_21.peg, 887291.3.1067.peg, 887291.3.1196_13.peg, 887291.3.22_11_19.peg, 887291.3.1023_7.peg, WP_002806385.1, queC, WP_002778539.1, CCO23_RS07825, CCO23_RS08845, CCO23_RS01710, WP_002807382.1, CCO23_RS00395, WP_002780400.1, 887291.3.1173.peg, CCO23_RS01760, CCO23_RS01130, CCO23_RS07860

Subsystem: Folate metabolism